A KEGG organism pathway
Organism: Photinus pyralis (common eastern firefly) (Eukaryotes > Animals > Insects > Coleoptera)
The steps and any description are KEGG's general ones. This genome's genes are matched to them by orthology.

[Reaction sequence 1]
(1) D-Fructose 6-phosphate => D-Glucosamine 6-phosphate. L-Glutamine + D-Fructose 6-phosphate <=> L-Glutamate + D-Glucosamine 6-phosphate (R00768, EC 2.6.1.16). Catalysed by glutamine---fructose-6-phosphate transaminase (isomerizing): 116182033.
(2) D-Glucosamine 6-phosphate => N-Acetyl-D-glucosamine 6-phosphate. Acetyl-CoA + D-Glucosamine 6-phosphate <=> CoA + N-Acetyl-D-glucosamine 6-phosphate (R02058, EC 2.3.1.4). Catalysed by glucosamine-phosphate N-acetyltransferase: 116159306, 116159582.
(3) N-Acetyl-D-glucosamine 6-phosphate <=> N-Acetyl-alpha-D-glucosamine 1-phosphate (R08193, EC 5.4.2.3). Catalysed by phosphoacetylglucosamine mutase: 116175699, 116176341.
(4) N-Acetyl-alpha-D-glucosamine 1-phosphate => UDP-N-acetyl-alpha-D-glucosamine. UTP + N-Acetyl-alpha-D-glucosamine 1-phosphate <=> Diphosphate + UDP-N-acetyl-alpha-D-glucosamine (R00416, EC 2.7.7.23). Catalysed by UDP-N-acetylglucosamine/UDP-N-acetylgalactosamine diphosphorylase: 116171937, 116172204.

[Reaction sequence 2]
(1) alpha-D-Glucose => alpha-D-Glucose 6-phosphate. ATP + alpha-D-Glucose <=> ADP + alpha-D-Glucose 6-phosphate (R01786, EC 2.7.1.1). Catalysed by hexokinase: 116162765.
(2) alpha-D-Glucose 6-phosphate => D-Glucose 1-phosphate. D-Glucose 1-phosphate <=> alpha-D-Glucose 6-phosphate (R00959, EC 5.4.2.2). Catalysed by phosphoglucomutase: Pgm1 (116161137); phosphoglucomutase / phosphopentomutase: 116164909.
(3) D-Glucose 1-phosphate => UDP-glucose. UTP + D-Glucose 1-phosphate <=> Diphosphate + UDP-glucose (R00289, EC 2.7.7.9). Catalysed by UTP--glucose-1-phosphate uridylyltransferase: 116174278.

[Reaction sequence 3]
(1) D-Mannose => D-Mannose 6-phosphate. ATP + D-Mannose <=> ADP + D-Mannose 6-phosphate (R01326, EC 2.7.1.1). Catalysed by hexokinase: 116162765.
(2) D-Mannose 6-phosphate <=> D-Mannose 1-phosphate (R01818, EC 5.4.2.8). Catalysed by phosphomannomutase: 116177612.
(3) D-Mannose 1-phosphate => GDP-mannose. GTP + D-Mannose 1-phosphate <=> Diphosphate + GDP-mannose (R00885, EC 2.7.7.13). Catalysed by mannose-1-phosphate guanylyltransferase: Gmppb (116165512), Gmppa (116168094).

[Reaction sequence 4]
(1) alpha-D-Galactose => alpha-D-Galactose 1-phosphate. ATP + alpha-D-Galactose <=> ADP + alpha-D-Galactose 1-phosphate (R01092, EC 2.7.1.6). Catalysed by galactokinase: 116178495.
(2) alpha-D-Galactose 1-phosphate => UDP-alpha-D-galactose. UDP-glucose + alpha-D-Galactose 1-phosphate <=> D-Glucose 1-phosphate + UDP-alpha-D-galactose (R00955, EC 2.7.7.12). Catalysed by UDPglucose--hexose-1-phosphate uridylyltransferase: 116180389.

[Reaction sequence 5]
(1) GDP-mannose => GDP-4-dehydro-6-deoxy-D-mannose. GDP-mannose <=> GDP-4-dehydro-6-deoxy-D-mannose + H2O (R00888, EC 4.2.1.47). Catalysed by GDPmannose 4,6-dehydratase: 116159344, 116159738, 116173898, 116174574.
(2) GDP-4-dehydro-6-deoxy-D-mannose => GDP-L-fucose. GDP-L-fucose + NADP+ <=> GDP-4-dehydro-6-deoxy-D-mannose + NADPH + H+ (R05692, EC 1.1.1.271). Catalysed by GDP-L-fucose synthase: Gmer (116172018).

[Reaction sequence 6 (genes listed for only part of it)]
(1) UDP-N-acetyl-alpha-D-glucosamine => N-Acetyl-D-mannosamine. Reaction R00414. No gene is listed for this step.
(2) N-Acetyl-D-mannosamine => N-Acetyl-D-mannosamine 6-phosphate. Reaction R02705. No gene is listed for this step.
(3) N-Acetyl-D-mannosamine 6-phosphate => N-Acetylneuraminate 9-phosphate. N-Acetylneuraminate 9-phosphate + Orthophosphate <=> N-Acetyl-D-mannosamine 6-phosphate + Phosphoenolpyruvate + H2O (R04435, EC 2.5.1.56, 2.5.1.57). Catalysed by sialic acid synthase: NANS (116164831).
(4) N-Acetylneuraminate 9-phosphate => N-Acetylneuraminate. N-Acetylneuraminate 9-phosphate + H2O <=> N-Acetylneuraminate + Orthophosphate (R01805, EC 3.1.3.29). Catalysed by N-acylneuraminate-9-phosphatase: 116164423.
(5) N-Acetylneuraminate <=> CMP-N-acetylneuraminate. CTP + N-Acetylneuraminate <=> Diphosphate + CMP-N-acetylneuraminate (R01117, EC 2.7.7.43). Catalysed by N-acylneuraminate/3-deoxy-D-glycero-D-galacto-nononate cytidylyltransferase: Csas (116178086).
(6) CMP-N-acetylneuraminate <=> CMP-N-glycoloylneuraminate. Reaction R01115. No gene is listed for this step.

[Reaction sequence 7 (genes listed for only part of it)]
(1) UDP-glucose => UDP-glucuronate. UDP-glucose + H2O + 2 NAD+ <=> UDP-glucuronate + 2 NADH + 2 H+ (R00286, EC 1.1.1.22). Catalysed by UDPglucose 6-dehydrogenase: sgl (116174127).
(2) UDP-glucuronate => UDP-D-xylose. UDP-glucuronate <=> UDP-D-xylose + CO2 (R01384, EC 4.1.1.35). Catalysed by UDP-glucuronate decarboxylase: 116167217, 116172139, 116176917, 116177254.
(3) UDP-D-xylose <=> UDP-L-arabinose. Reaction R01473. No gene is listed for this step.

[Further reactions]
D-Fructose 6-phosphate <=> D-Mannose 6-phosphate. D-Mannose 6-phosphate <=> D-Fructose 6-phosphate (R00772, EC 5.3.1.8). Catalysed by mannose-6-phosphate isomerase: Mpi (116181723).
N-Acetyl-alpha-D-galactosamine 1-phosphate => UDP-N-acetyl-D-galactosamine. UTP + N-Acetyl-alpha-D-galactosamine 1-phosphate <=> Diphosphate + UDP-N-acetyl-D-galactosamine (R10183, EC 2.7.7.83). Catalysed by UDP-N-acetylglucosamine/UDP-N-acetylgalactosamine diphosphorylase: 116171937, 116172204.
D-Mannose 6-phosphate => 3-Deoxy-D-glycero-D-galacto-non-2-ulopyranosonate 9-phosphate. Phosphoenolpyruvate + D-Mannose 6-phosphate + H2O <=> 3-Deoxy-D-glycero-D-galacto-non-2-ulopyranosonate 9-phosphate + Orthophosphate (R11439, EC 2.5.1.132). Catalysed by sialic acid synthase: NANS.
3-Deoxy-D-glycero-D-galacto-non-2-ulopyranosonate => CMP-3-deoxy-D-glycero-D-galacto-non-2-ulopyranosonate. CTP + 3-Deoxy-D-glycero-D-galacto-non-2-ulopyranosonate <=> Diphosphate + CMP-3-deoxy-D-glycero-D-galacto-non-2-ulopyranosonate (R11441, EC 2.7.7.92). Catalysed by N-acylneuraminate/3-deoxy-D-glycero-D-galacto-nononate cytidylyltransferase: Csas.
myo-Inositol => D-Glucuronate. myo-Inositol + Oxygen <=> D-Glucuronate + H2O (R01184, EC 1.13.99.1). Catalysed by inositol oxygenase: 116161183.
N-Acetyl-D-glucosamine => N-Acetyl-D-glucosamine 6-phosphate. ATP + N-Acetyl-D-glucosamine <=> ADP + N-Acetyl-D-glucosamine 6-phosphate (R01201, EC 2.7.1.59). Catalysed by N-acetylglucosamine kinase: 116177175, 116179100.
UDP-glucose <=> UDP-alpha-D-galactose (R00291, EC 5.1.3.2). Catalysed by UDP-glucose 4-epimerase: 116159926, 116160626, 116161702, 116165169, 116166113, 116173887.
alpha-D-Glucose 6-phosphate <=> D-Fructose 6-phosphate (R13199, EC 5.3.1.9). Catalysed by glucose-6-phosphate isomerase: 116159389, 116168354.
D-Fructose => D-Fructose 6-phosphate. ATP + D-Fructose <=> ADP + D-Fructose 6-phosphate (R00760, EC 2.7.1.1). Catalysed by hexokinase: 116162765.
D-Glucosamine => D-Glucosamine 6-phosphate. ATP + D-Glucosamine <=> ADP + D-Glucosamine 6-phosphate (R01961, EC 2.7.1.1). Catalysed by hexokinase: 116162765.
N-Acetyl-D-galactosamine => N-Acetyl-alpha-D-galactosamine 1-phosphate. N-Acetyl-D-galactosamine + ATP <=> N-Acetyl-alpha-D-galactosamine 1-phosphate + ADP (R08967, EC 2.7.1.157). Catalysed by N-acetylgalactosamine kinase: 116174372, 116174380.

This pathway is Biosynthesis of nucleotide sugars - Photinus pyralis (common eastern firefly).
KEGG pathway ppyr01250
Class: Pathway map

[Modules complete in this genome]
UDP-Glc biosynthesis, Glc => UDP-Glc (M00549)
UDP-Gal biosynthesis, Gal => UDP-Gal (M00554)
UDP-GlcNAc biosynthesis, eukaryotes, Fru-6P => UDP-GlcNAc (M00892)
GDP-L-Fuc biosynthesis, GDP-Man => GDP-L-Fuc (M01016)
UDP-GlcNAc biosynthesis, GlcNAc => UDP-GlcNAc (M01003)
GDP-Man biosynthesis, Man => GDP-Man (M01015)
GDP-Man biosynthesis, Fru-6P => GDP-Man (M01000)
